MetaCyc:L-tyrosine biosynthesis II in an organism or community that the file does not name
Subsystem of Model Exported from COBRA Toolbox (emilpaulitz/PCM), a genome-scale metabolic model of an organism or community that the file does not name. It holds 3 reactions and 3 genes.

reaction | equation | compartment | EC | gene rule | PMID
R00733: L-arogenate:NADP+ oxidoreductase | NADP+ + Arogenate -> NADPH + CO2, carbon dioxide + L-Tyrosine | chloroplast | 1.3.1.78 | LOC11445490 | -
R01715: Chorismate pyruvatemutase | Chorismate <-> Prephenate | chloroplast | 5.4.99.5 | - | -
R01731: L-arogenate:2-oxoglutarate aminotransferase | Oxaloacetate + Arogenate <-> Aspartate + Prephenate | chloroplast | 2.6.1.57, 2.6.1.78 | LOC11440930 or LOC25499524 | -